One subsystem of iLME620 (saranicolesousa/Project), a genome-scale metabolic model of an organism or community that the file does not name: 24 reactions.

1. Dihydrofolate:NADP+ oxidoreductase, EC 1.5.1.3
   NADPH + Folate -> NADP+ + 7,8-Dihydrofolate  (unknownCompartment1)

2. dihydrofolate reductase, EC 1.5.1.3
   H+ + NADPH + 7,8-Dihydrofolate -> NADP+ + 5,6,7,8-Tetrahydrofolate  (unknownCompartment1)

3. glycine synthase, EC 2.1.2.10
   NAD+ + 5,6,7,8-Tetrahydrofolate + Glycine <-> NADH + CO2 + Ammonium + 5,10-Methylenetetrahydrofolate  (unknownCompartment1)

4. methylenetetrahydrofolate dehydrogenase (NAD), EC 1.5.1.5
   NADP+ + 5,10-Methylenetetrahydrofolate -> NADPH + 5,10-Methenyltetrahydrofolate  (unknownCompartment1)

5. methenyltetrahydrofolate cyclohydrolase, EC 3.5.4.9
   H2O + 5,10-Methenyltetrahydrofolate <-> H+ + 10-Formyltetrahydrofolate  (unknownCompartment1)

6. phosphoribosylaminoimidazolecarboxamide formyltransferase, EC 2.1.2.3
   10-Formyltetrahydrofolate + 5-Amino-1-(5-Phospho-D-ribosyl)imidazole-4-carboxamide <-> 5,6,7,8-Tetrahydrofolate + 5-Formamido-1-(5-phospho-D-ribosyl)imidazole-4-carboxamide  (unknownCompartment1)

7. glycine hydroxymethyltransferase, EC 2.1.2.1
   5,6,7,8-Tetrahydrofolate + L-Serine <-> H2O + Glycine + 5,10-Methylenetetrahydrofolate  (unknownCompartment1)

8. glycine hydroxymethyltransferase, EC 2.1.2.1
   5,6,7,8-Tetrahydromethanopterin + L-Serine <-> H2O + Glycine + 5,10-Methylenetetrahydromethanopterin  (unknownCompartment1)

9. glycine synthase, EC 2.1.2.10
   NAD+ + 5,6,7,8-Tetrahydromethanopterin + Glycine <-> NADH + CO2 + Ammonium + 5,10-Methylenetetrahydromethanopterin  (unknownCompartment1)

10. 5,10-methylenefolylpolyglutamate reductase (NADH), EC 1.5.1.20
   H+ + NADH + 5,10-Methylenetetrahydromethanopterin -> NAD+ + 5-Methyltetrahydromethanopterin  (unknownCompartment1)

11. 5,10-methylenefolylpolyglutamate reductase (NADH), EC 1.5.1.20
   2 reduced ferredoxin + 5,10-Methylenetetrahydromethanopterin -> 2 oxidized ferredoxin + 5-Methyltetrahydromethanopterin  (unknownCompartment1)

12. methylenefolylpolyglutamate dehydrogenase (NAD), EC 1.5.1.5
   NADP+ + 5,10-Methylenetetrahydromethanopterin -> NADPH + 5,10-Methenyltetrahydromethanopterin  (unknownCompartment1)

13. methenylfolylpolyglutamate cyclohydrolase, EC 3.5.4.9
   H2O + 5,10-Methenyltetrahydromethanopterin <-> H+ + 10 formyl Tetrahydromethanopterin  (unknownCompartment1)

14. 5,10-methylenetetrahydrofolate reductase (NADH), EC 1.5.1.20
   H+ + NADH + 5,10-Methylenetetrahydrofolate -> NAD+ + 5-Methyltetrahydrofolate  (unknownCompartment1)

15. 5,10-methylenetetrahydrofolate reductase (NADH), EC 1.5.1.20
   H+ + NADPH + 5,10-Methylenetetrahydrofolate -> NADP+ + 5-Methyltetrahydrofolate  (unknownCompartment1)

16. 5,10-methylenetetrahydrofolate reductase, EC 1.5.7.1
   5,10-Methylenetetrahydrofolate + 2 reduced ferredoxin -> 5-Methyltetrahydrofolate + 2 oxidized ferredoxin  (unknownCompartment1)

17. formate-tetrahydrofolate ligase, EC 6.3.4.3
   ATP + 5,6,7,8-Tetrahydrofolate + Formate -> ADP + Phosphate + 10-Formyltetrahydrofolate  (unknownCompartment1)

18. Methionyl-tRNA formyltransferase, EC 2.1.2.9
   L-Methionyl-tRNA (Met) + 10-Formyltetrahydrofolate -> H+ + 5,6,7,8-Tetrahydrofolate + N-Formylmethionyl-tRNA  (unknownCompartment1)

19. formate-folylpolyglutamate ligase, EC 6.3.4.3
   ATP + 5,6,7,8-Tetrahydromethanopterin + Formate -> ADP + Phosphate + 10 formyl Tetrahydromethanopterin  (unknownCompartment1)

20. chorismate:L-glutamine aminotransferase, EC 2.6.1.85
   L-Glutamine + chorismate -> L-Glutamate + 4-amino-4-deoxychorismate  (unknownCompartment1)

21. 4-amino-4-deoxychorismate pyruvate-lyase, EC 4.1.3.38
   4-amino-4-deoxychorismate -> H+ + Pyruvate + 4-Aminobenzoate  (unknownCompartment1)

22. dihydrofolate synthase, EC 6.3.2.12
   ATP + L-Glutamate + Dihydropteroate -> ADP + H+ + Phosphate + 7,8-Dihydrofolate  (unknownCompartment1)

23. 6-pyruvoyltetrahydropterin synthase, EC 4.2.3.12
   2-Amino-4-hydroxy-6-(erythro-1,2,3-trihydroxypropyl)dihydropteridine triphosphate <-> H+ + Inorganic triphosphate + 6-Pyruvoyl-5,6,7,8-tetrahydropterin  (unknownCompartment1)

24. 5-Formyltetrahydrofolate cyclo-ligase (ADP-forming), EC 6.3.3.2
   ATP + 5-Formyltetrahydrofolate -> ADP + Phosphate + 5,10-Methenyltetrahydrofolate  (unknownCompartment1)

Subsystem: Folate metabolism